One subsystem of halo_keggmodel_10 (Halo-GEM), a genome-scale metabolic model of an organism that the file does not name: 3 reactions and 2 genes.

1. phosphatidylcholine 2-acylhydrolase, EC 3.1.1.4
   H2O + Phosphatidylcholine ⇌ Arachidonate + 1-Acyl-sn-glycero-3-phosphocholine  (system)
   Genes: g3182
   Note: Included by getKEGGModelFromOrganism (using HMMs)

2. Glutathione: 5-HPETE oxidoreductase, EC 1.11.1.9
   2 Glutathione + 5(S)-HPETE → H2O + Glutathione disulfide + 5(S)-HETE  (system)
   Genes: g0857
   Note: Included by getKEGGModelFromOrganism (using HMMs)

3. Glutathione: 15-HPETE oxidoreductase, EC 1.11.1.9
   2 Glutathione + 15(S)-HPETE → H2O + Glutathione disulfide + (15S)-15-Hydroxy-5,8,11-cis-13-trans-eicosatetraenoate  (system)
   Genes: g0857
   Note: Included by getKEGGModelFromOrganism (using HMMs)

Genes: g3182, g0857

Subsystem: Arachidonic acid metabolism